Arginine and proline metabolism in Haemophilus parainfluenzae HK262
Subsystem of AGORA2 Haemophilus parainfluenzae HK262, a genome-scale metabolic model of Haemophilus parainfluenzae HK262, version 2.01. It holds 22 reactions and 40 genes.
Reactions are grouped by the subsystem they have in other AGORA2 strains.

1. 1-Pyrroline-4-hydroxy-2-carboxylate aminohydrolase (decyclizing), EC 3.5.4.22
   1-Pyrroline-4-hydroxy-2-carboxylate + H2O + H+ ⇌ 2,5-Dioxopentanoate + Ammonium  (cytoplasm)
   Genes: HMPREF1118_RS04455
   MetaNetX MNXR93752

2. 5-deoxyadenosine nuclosidase
   5-Deoxyadenosine + H2O → 5-deoxyribose + Adenine  (cytoplasm)

3. N-acetylornithine carbamoyltransferase, EC 2.1.3.9
   N(2)-acetyl-L-ornithine + Carbamoyl phosphate → N-Acetyl-L-citrulline + phosphate  (cytoplasm)
   Genes: HMPREF1118_RS05895 or WP_005697845.1
   MetaNetX MNXR8742

4. Adenosylmethionine Decarboxylase, EC 4.1.1.50
   S-Adenosyl-L-methionine + H+ → S-Adenosylmethioninamine + CO2  (cytoplasm)
   Rhea 15984; KEGG R00178; MetaNetX MNXR95455

5. allophanate hydrolase, EC 3.5.1.54
   Allophanate + H2O + 3 H+ → 2 CO2 + 2 Ammonium  (cytoplasm)
   Genes: HMPREF1118_RS08815 and HMPREF1118_RS08810
   MetaNetX MNXR81667

6. Creatinine iminohydrolase
   creatinine + H2O + H+ ⇌ N-Methylhydantoin + Ammonium  (cytoplasm)
   Genes: dcd or HMPREF1118_RS08725 or WP_005697250.1

7. L-Erythro-4-Hydroxyglutamate:2-Oxoglutarate Aminotransferase, EC 2.6.1.1
   2-Oxoglutarate + erythro-4-hydroxy-L-glutamate(1-) → 4-hydroxy-2-oxoglutarate(2-) + L-glutamate  (cytoplasm)
   Genes: HMPREF1118_RS07840
   MetaNetX MNXR33771

8. glutamate 5-kinase, EC 2.7.2.11
   ATP + L-glutamate → ADP + L-Glutamate 5-phosphate  (cytoplasm)
   Genes: 1095745.3.1439.peg
   MetaNetX MNXR32778

9. Glutamate-5-semialdehyde dehydrogenase, reversible, EC 1.2.1.41
   L-Glutamate 5-phosphate + H+ + NADPH ⇌ L-Glutamate 5-semialdehyde + NADP+ + phosphate  (cytoplasm)
   Genes: 1095745.3.1543.peg
   MetaNetX MNXR2454

10. gamma-glutamyl-gamma aminobutyric acid dehydrogenase, EC 1.2.1.-
   gamma-glutamyl-gamma-butyraldehyde + H2O + NADP+ ⇌ gamma-glutamyl-gamma aminobutyric acid + 2 H+ + NADPH  (cytoplasm)
   Genes: HMPREF1118_RS09710 or HMPREF1118_RS01110 or WP_005697064.1 or WP_005699012.1
   MetaNetX MNXR2598

11. Gamma-glutamyl-gamma aminobutyric acid dehydrogenase, NAD, EC 1.2.1.-
   gamma-glutamyl-gamma-butyraldehyde + H2O + NAD+ ⇌ gamma-glutamyl-gamma aminobutyric acid + 2 H+ + NADH  (cytoplasm)
   Genes: HMPREF1118_RS09710 or WP_005697064.1 or WP_005699012.1 or HMPREF1118_RS01110
   MetaNetX MNXR85589

12. S-Adenosyl-L-methionine:[myelin-basic-protein]-arginine N-omega methyltransferase
   S-Adenosyl-L-methionine + [Myeline basic protein] L-arginine ⇌ S-Adenosyl-L-homocysteine + H+ + [Myeline basic protein] N(omega)-methyl-L-arginine  (cytoplasm)
   Genes: WP_005698695.1 or WP_005697284.1

13. methylthioadenosine nucleosidase, EC 3.2.2.16
   5-Methylthioadenosine + H2O → 5-Methylthio-D-ribose + Adenine  (cytoplasm)
   Genes: HMPREF1118_RS03370 and HMPREF1118_RS03370
   MetaNetX MNXR3638

14. L-ProlineNADP+ 5-oxidoreductase, EC 1.5.1.2
   NADP+ + L-proline ⇌ 1-Pyrroline-5-carboxylate + 2 H+ + NADPH  (cytoplasm)
   Genes: WP_032804053.1 or HMPREF1118_RS05115
   MetaNetX MNXR7299

15. L-ProlineNAD+ 5-Oxidoreductase, EC 1.5.1.2, 1.5.99.8
   NAD+ + L-proline → 1-Pyrroline-5-carboxylate + 2 H+ + NADH  (cytoplasm)
   Genes: WP_032804053.1 or HMPREF1118_RS05115
   Rhea 14108; KEGG R01248; MetaNetX MNXR102303

16. Putrescine:putrescine 4-aminobutyltransferase (ammonia-forming)
   2 Putrescine ⇌ Homospermidine + Ammonium  (cytoplasm)
   Genes: WP_005697702.1 or HMPREF1118_RS06725

17. Spermidine:putrescine 4-aminobutyltransferase
   Putrescine + Spermidine ⇌ trimethylenediaminium + Homospermidine  (cytoplasm)
   Genes: HMPREF1118_RS06725 or WP_005697702.1

18. 4-Guanidinobutanoate amidinohydrolase
   4-Guanidinobutanoate + H2O ⇌ 4-Aminobutanoate + Urea  (cytoplasm)
   Genes: WP_005697255.1 or HMPREF1118_RS02385 or HMPREF1118_RS08835

19. L-Arginine:glycine amidinotransferase
   4-Aminobutanoate + L-arginine ⇌ 4-Guanidinobutanoate + Ornithine  (cytoplasm)
   Genes: HMPREF1118_RS05535 or HMPREF1118_RS08040 or WP_005697398.1

20. urease, EC 3.5.1.5
   H2O + 2 H+ + Urea → CO2 + 2 Ammonium  (cytoplasm)
   Genes: (HMPREF1118_RS02480 and HMPREF1118_RS02485 and HMPREF1118_RS02490) or ((HMPREF1118_RS02510 or WP_005698677.1) and (HMPREF1118_RS02500 or WP_005698658.1) and (HMPREF1118_RS02505 or WP_005698685.1) and (HMPREF1118_RS02495 or WP_005698643.1))
   MetaNetX MNXR84402

21. Glutathionylspermidine amidase, EC 3.5.1.78
   Glutathionylspermidine + H2O → Reduced glutathione + Spermidine  (cytoplasm)
   Genes: HMPREF1118_RS02695
   MetaNetX MNXR2822

22. Glutathionylspermidine synthetase, EC 6.3.1.8
   ATP + Reduced glutathione + Spermidine → ADP + Glutathionylspermidine + H+ + phosphate  (cytoplasm)
   Genes: HMPREF1118_RS02695
   MetaNetX MNXR2823

Genes: HMPREF1118_RS04455, WP_005697255.1, HMPREF1118_RS02385, HMPREF1118_RS08835, HMPREF1118_RS05895, WP_005697845.1, HMPREF1118_RS08815, HMPREF1118_RS08810, HMPREF1118_RS05535, HMPREF1118_RS08040, WP_005697398.1, dcd, HMPREF1118_RS08725, WP_005697250.1, HMPREF1118_RS07840, 1095745.3.1543.peg, HMPREF1118_RS09710, HMPREF1118_RS01110, WP_005697064.1, WP_005699012.1, 1095745.3.1439.peg, HMPREF1118_RS02695, WP_005698695.1, WP_005697284.1, HMPREF1118_RS03370, WP_032804053.1, HMPREF1118_RS05115, HMPREF1118_RS06725, WP_005697702.1, HMPREF1118_RS02480, HMPREF1118_RS02485, HMPREF1118_RS02490, HMPREF1118_RS02510, WP_005698677.1, HMPREF1118_RS02500, WP_005698658.1, HMPREF1118_RS02505, WP_005698685.1, HMPREF1118_RS02495, WP_005698643.1